Sulfur metabolism in Escherichia coli KTE212
Subsystem of AGORA2 Escherichia coli KTE212, a genome-scale metabolic model of Escherichia coli KTE212, version 2.01. It holds 13 reactions and 21 genes.

reaction | equation | compartment | EC | gene rule | PMID
S-Alkyl-L-cysteine S-oxide alkyl-sulfenate-lyase | S-Alkyl-L-cysteine S-oxide ⇌ 2-aminoacrylic acid + Alkyl sulfenate | cytosol | - | A15Y_RS06435 or WP_000763931.1 | -
Adenosine phosphosulfate reductase (Menaquinol) | Menaquinol 8 + Phosphoadenosine phosphosulfate → 2 H+ + Menaquinone 8 + adenosine 3,5-bismonophosphate(4-) + Sulfite | cytosol | 1.8.4.8 | 1181758.3.3051_12.peg | -
sulfite reductase (NADPH2) | 5 H+ + 3 NADPH + Sulfite → 3 H2O + Hydrogen sulfide + 3 NADP+ | cytosol | 1.8.1.2 | 1181758.3.3052_14.peg or 1181758.3.3053_15.peg | -
Thiosulfate thiol sulfurtransferase | 2 Reduced glutathione + thiosulfate(2-) ⇌ Oxidized glutathione + Hydrogen sulfide + Sulfite | cytosol | - | WP_000144539.1 | -
Thiosulfate Sulfurtransferase | hydrogen cyanide + thiosulfate(2-) ⇌ H+ + Sulfite + thiocyanate | cytosol | 2.8.1.1 | A15Y_RS04435 | -
thiol-containing-reductant:hydroperoxide oxidoreductase | 2 Aryl thiol + Hydroperoxide ⇌ H2O + alcohol + Oxidized thiol-containing reductant (R-S-S-R) | cytosol | - | WP_001068682.1 | -
S-Methyl-3-phospho-1-thio-D-glycerate phosphohydrolase | H2O + S-Methyl-3-phospho-1-thio-D-glycerate ⇌ H+ + S-Methyl-1-thio-D-glycerate + phosphate | cytosol | - | A15Y_RS04615 or WP_000032691.1 | -
Sulfoacetaldehyde acetyltransferase | phosphate + Sulfoacetaldehyde → Acetyl phosphate + H+ + Sulfite | cytosol | 2.3.3.15 | WP_001285927.1 or A15Y_RS19640 | -
Sulfate adenyltransferase | ATP + GTP + H2O + sulfate → 5-adenylyl sulfate(2-) + GDP + phosphate + Diphosphate | cytosol | 2.7.7.4 | (A15Y_RS07785 or WP_000372108.1) and A15Y_RS07790 | -
Taurine dioxygenase | 2-Oxoglutarate + O2 + Taurine → Aminoacetaldehyde + CO2 + H+ + Sulfite + Succinate | cytosol | 1.14.11.17 | A15Y_RS19485 | -
FMN-dependent monooxygenase taurine | Reduced FMN + O2 + Taurine → Aminoacetaldehyde + FMN + H2O + H+ + Sulfite | cytosol | - | A15Y_RS16880 or WP_000056003.1 | -
AMP,sulfite:thioredoxin-disulfide oxidoreductase(adenosine-5-phosphosulfate-forming) | H2O + Phosphoadenosine phosphosulfate + Reduced thioredoxin → AMP + 2 H+ + phosphate + Sulfite + Oxidized thioredoxin | cytosol | 1.8.4.10 | A15Y_RS07725 and unknown gene | -
Thioredoxin reductase (EC 1.8.1.9) | H+ + NADPH + Oxidized thioredoxin ⇌ NADP+ + Reduced thioredoxin | cytosol | 1.8.1.9 | A15Y_RS17115 or WP_000537403.1 | -

Genes: A15Y_RS06435, WP_000763931.1, 1181758.3.3051_12.peg, WP_001068682.1, A15Y_RS04615, WP_000032691.1, A15Y_RS07725, WP_001285927.1, A15Y_RS19640, A15Y_RS07785, WP_000372108.1, A15Y_RS07790, 1181758.3.3052_14.peg, 1181758.3.3053_15.peg, A15Y_RS19485, A15Y_RS16880, WP_000056003.1, A15Y_RS04435, A15Y_RS17115, WP_000537403.1, WP_000144539.1